One subsystem of AGORA2 Escherichia coli KTE14, a genome-scale metabolic model of Escherichia coli KTE14, version 2.01: 27 reactions and 19 genes.

1. oxidoreductase, EC 1.14.13.-
   2-Octaprenyl-3-methyl-6-methoxy-1,4-benzoquinone + NADPH + O2 → H2O + NADP+ + 2-Octaprenyl-3-methyl-5-hydroxy-6-methoxy-1,4-benzoquinone  (cytosol)
   Genes: 1169333.3.508_16.peg
   MetaNetX MNXR60025

2. 3-demethylubiquinone-9 3-o-methyltransferase, EC 2.1.1.64
   S-Adenosyl-L-methionine + 2-Octaprenyl-3-methyl-5-hydroxy-6-methoxy-1,4-benzoquinone ⇌ S-Adenosyl-L-homocysteine + Ubiquinone-8  (cytosol)
   Genes: 1169333.3.2707_11.peg or 1169333.3.2707_11.peg
   MetaNetX MNXR85363

3. S-adenosylmethione,2-demthylmenaquinone methyltransferase (menaquinone 7)
   S-Adenosyl-L-homocysteine + Menaquinol 7 + NADP+ → 2-Demethylmenaquinone 7 + S-Adenosyl-L-methionine + NADPH  (cytosol)
   MetaNetX MNXR93929

4. 1,4-dihydroxy-2-naphthoate polyprenyltransferase, EC 2.5.1.74
   2-Demethylmenaquinone 7 + CO2 + NADH + Diphosphate → 1,4-Dihydroxy-2-naphthoate + all-trans-Heptaprenyl diphosphate + NAD+  (cytosol)
   MetaNetX MNXR79883

5. 1,4-dihydroxy-2-naphthoate octaprenyltransferase
   1,4-Dihydroxy-2-naphthoate + all-trans-Octaprenyl diphosphate → 2-Demethylmenaquinone 8 + CO2 + H+ + Diphosphate  (cytosol)
   Genes: 1169333.3.4543.peg

6. S-adenosylmethione:2-demthylmenaquinone methyltransferase (menaquinone 8)
   2-Demethylmenaquinone 8 + S-Adenosyl-L-methionine ⇌ S-Adenosyl-L-homocysteine + H+ + Menaquinone 8  (cytosol)
   Genes: 1169333.3.4446.peg
   MetaNetX MNXR68360

7. 1,4-dihydroxy-2-naphthoate octaprenyltransferase, EC 2.5.1.74
   1,4-Dihydroxy-2-naphthoate + H+ + all-trans-Octaprenyl diphosphate → 2-Demethylmenaquinol 8 + CO2 + Diphosphate  (cytosol)
   MetaNetX MNXR55224

8. S-adenosylmethione:2-demthylmenaquinole methyltransferase (menaquinone 8), EC 2.1.1.163
   2-Demethylmenaquinol 8 + S-Adenosyl-L-methionine → S-Adenosyl-L-homocysteine + H+ + Menaquinol 8  (cytosol)
   MetaNetX MNXR710

9. 3-Dimethylubiquinonol 3-methyltransferase, EC 2.1.1.64
   2-Octaprenyl-3-methyl-5-hydroxy-6-methoxy-1,4-benzoquinol + S-Adenosyl-L-methionine → S-Adenosyl-L-homocysteine + H+ + Ubiquinol-8  (cytosol)
   MetaNetX MNXR1632

10. 2-octaprenyl-6-hydroxyphenol methylase, EC 2.1.1.222, 2.1.1.64
   2-Octaprenyl-6-hydroxyphenol + S-Adenosyl-L-methionine → 2-Octaprenyl-6-methoxyphenol + S-Adenosyl-L-homocysteine + H+  (cytosol)
   Genes: 1169333.3.2707_11.peg or 1169333.3.2707_11.peg
   MetaNetX MNXR3953

11. 2-octaprenyl-6-methoxyphenol hydroxylase, EC 1.14.13.-
   2-Octaprenyl-6-methoxyphenol + O2 → 2-Octaprenyl-6-methoxy-1,4-benzoquinone + H2O  (cytosol)
   Genes: 1169333.3.3421.peg
   MetaNetX MNXR80794

12. 2-octaprenyl-6-methoxyphenol hydroxylase (anaerobic), EC 1.14.13.-
   2-Octaprenyl-6-methoxyphenol + 2 ATP + 3 H2O + NAD+ → 2-Octaprenyl-6-methoxy-1,4-benzoquinol + 2 ADP + 3 H+ + NADH + 2 phosphate  (cytosol)

13. 2-Octaprenyl-6-methoxy-benzoquinol methylase, EC 2.1.1.201
   2-Octaprenyl-6-methoxy-1,4-benzoquinol + S-Adenosyl-L-methionine → 2-Octaprenyl-3-methyl-6-methoxy- 1,4-benzoquinol + S-Adenosyl-L-homocysteine + H+  (cytosol)
   MetaNetX MNXR69584

14. 2-Octaprenyl-3-methyl-6-methoxy-1,4-benzoquinol hydroxylase (anaerobic), EC 1.14.13.-
   2-Octaprenyl-3-methyl-6-methoxy- 1,4-benzoquinol + 2 ATP + 3 H2O + NAD+ → 2-Octaprenyl-3-methyl-5-hydroxy-6-methoxy-1,4-benzoquinol + 2 ADP + 3 H+ + NADH + 2 phosphate  (cytosol)
   MetaNetX MNXR69587

15. Chorismate pyruvate lyase, EC 4.1.3.40
   chorismate → 4-hydroxybenzoate + Pyruvate  (cytosol)
   Genes: 1169333.3.4654_1.peg
   MetaNetX MNXR1161

16. Hydroxybenzoate octaprenyltransferase, EC 2.5.1.39
   4-hydroxybenzoate + all-trans-Octaprenyl diphosphate → 3-Octaprenyl-4-hydroxybenzoate + Diphosphate  (cytosol)
   Genes: 1169333.3.4655_4.peg
   MetaNetX MNXR55621

17. Octaprenyl-hydroxybenzoate decarboxylase, EC 4.1.1.-
   3-Octaprenyl-4-hydroxybenzoate + H+ → 2-Octaprenylphenol + CO2  (cytosol)
   Genes: 1169333.3.4454_6.peg
   MetaNetX MNXR3978

18. 2-Octaprenylphenol hydroxylase (anaerobic)
   2-Octaprenylphenol + 2 ATP + 3 H2O + NAD+ → 2-Octaprenyl-6-hydroxyphenol + 2 ADP + 3 H+ + NADH + 2 phosphate  (cytosol)
   MetaNetX MNXR3981

19. 2 succinyl 6 hydroxy 2 4 cyclohexadiene 1 carboxylate synthase, EC 4.2.99.20, 2.2.1.9
   2-Oxoglutarate + H+ + Isochorismate ⇌ 2-Succinyl-6-hydroxy-2,4-cyclohexadiene-1-carboxylate + CO2 + Pyruvate  (cytosol)
   MetaNetX MNXR27537

20. O-succinylbenzoate-CoA synthase, EC 4.2.1.-
   2-Succinyl-6-hydroxy-2,4-cyclohexadiene-1-carboxylate → H2O + o-Succinylbenzoate  (cytosol)
   Genes: 1169333.3.2740.peg
   MetaNetX MNXR4945

21. o-succinylbenzoate-CoA ligase, EC 6.2.1.26
   ATP + CoA + o-Succinylbenzoate → AMP + Diphosphate + O-Succinylbenzoyl-CoA  (cytosol)
   Genes: 1169333.3.2739.peg
   MetaNetX MNXR4944

22. 1,4-dihydroxy-2-naphthoyl-CoA synthase
   H+ + O-Succinylbenzoyl-CoA → 1,4-Dihydroxy-2-naphthoyl-CoA + H2O  (cytosol)
   Genes: WCS_RS19545 or (WP_000102863.1 or WCS_RS09345)

23. 1,4-dihydroxy-2-naphthoyl-CoA hydrolase
   1,4-Dihydroxy-2-naphthoyl-CoA + H2O → CoA + 1,4-Dihydroxy-2-naphthoate + H+  (cytosol)
   Genes: 1169333.3.1997.peg

24. naphthoate synthase, EC 4.1.3.36
   O-Succinylbenzoyl-CoA → CoA + 1,4-Dihydroxy-2-naphthoate  (cytosol)
   Genes: 1169333.3.2741.peg
   MetaNetX MNXR3857

25. isochorismate synthase, EC 5.4.99.6
   chorismate ⇌ Isochorismate  (cytosol)
   Genes: 1169333.3.434.peg or 1169333.3.2744.peg
   MetaNetX MNXR3070

26. 2-succinyl-5-enolpyruvyl-6-hydroxy-3-cyclohexene-1-carboxylic-acid synthase, EC 2.2.1.9
   2-Oxoglutarate + H+ + Isochorismate → 2-Succinyl-5-enolpyruvyl-6-hydroxy-3-cyclohexene-1-carboxylate + CO2  (cytosol)
   Genes: 1169333.3.2743.peg
   MetaNetX MNXR57284

27. 2-succinyl-6-hydroxy-2,4-cyclohexadiene-1-carboxylate synthase, EC 4.2.99.20
   2-Succinyl-5-enolpyruvyl-6-hydroxy-3-cyclohexene-1-carboxylate → 2-Succinyl-6-hydroxy-2,4-cyclohexadiene-1-carboxylate + Pyruvate  (cytosol)
   Genes: 1169333.3.2742.peg
   MetaNetX MNXR57288

Subsystem: Ubiquinone and other terpenoid-quinone biosynthesis